SRR9205976.asm1 (Gibbons-Lab/2021_microbiome_course_data): ATP-driven transport
Organism: an organism or community that the file does not name
10 reactions and 4 genes.
The model file names no subsystems; reactions are grouped by the subsystem or pathway that their identifiers have in BiGG, VMH, KEGG or MetaCyc, so a group may be only a fragment of its pathway.

1. L-arginine transport via ABC system (ARGabc), EC 3.6.3.21
   L-Arginine [extracellular space] + ATP [cytosol] + H2O [cytosol] -> ADP [cytosol] + L-Arginine [cytosol] + H+ [cytosol] + Phosphate [cytosol]
   Genes: k141_38_8 or k141_47_28

2. L-asparagine transport via ABC system (ASNabc)
   L-Asparagine [extracellular space] + ATP [cytosol] + H2O [cytosol] -> ADP [cytosol] + L-Asparagine [cytosol] + H+ [cytosol] + Phosphate [cytosol]
   Genes: k141_38_8 or k141_47_28

3. Glycine transport via ABC system (GLYabc)
   ATP [cytosol] + Glycine [extracellular space] + H2O [cytosol] -> ADP [cytosol] + Glycine [cytosol] + H+ [cytosol] + Phosphate [cytosol]
   Genes: k141_38_8 or k141_47_28

4. L-lysine transport via ABC system (LYSabc), EC 3.6.3.21
   ATP [cytosol] + H2O [cytosol] + L-Lysine [extracellular space] -> ADP [cytosol] + H+ [cytosol] + L-Lysine [cytosol] + Phosphate [cytosol]
   Genes: k141_38_8 or k141_47_28

5. NAabc
   ATP [cytosol] + H2O [cytosol] + Sodium [extracellular space] -> ADP [cytosol] + H+ [cytosol] + Sodium [cytosol] + Phosphate [cytosol]
   Genes: k141_38_77

6. PHEabc
   ATP [cytosol] + H2O [cytosol] + L-Phenylalanine [extracellular space] -> ADP [cytosol] + H+ [cytosol] + L-Phenylalanine [cytosol] + Phosphate [cytosol]
   Genes: k141_38_8 or k141_47_28

7. L-serine transport via ABC system (SERabc)
   ATP [cytosol] + H2O [cytosol] + L-Serine [extracellular space] -> ADP [cytosol] + H+ [cytosol] + Phosphate [cytosol] + L-Serine [cytosol]
   Genes: k141_38_8 or k141_47_28

8. L-threonine transport via ABC system (THRabc)
   ATP [cytosol] + H2O [cytosol] + L-Threonine [extracellular space] -> ADP [cytosol] + H+ [cytosol] + Phosphate [cytosol] + L-Threonine [cytosol]
   Genes: k141_38_8 or k141_47_28 or k141_7_19

9. TRPabc
   ATP [cytosol] + H2O [cytosol] + L-Tryptophan [extracellular space] -> ADP [cytosol] + H+ [cytosol] + Phosphate [cytosol] + L-Tryptophan [cytosol]
   Genes: k141_38_8 or k141_47_28

10. TYRabc
   ATP [cytosol] + H2O [cytosol] + L-Tyrosine [extracellular space] -> ADP [cytosol] + H+ [cytosol] + Phosphate [cytosol] + L-Tyrosine [cytosol]
   Genes: k141_38_8 or k141_47_28